A KEGG organism pathway
Organism: Spiroplasma mirum ATCC 29335 (Prokaryotes > Bacteria > Mycoplasmatota > Spiroplasma)
Derived from the reference map by orthology, which does not show that the pathway is active here.

## Reaction sequence 1 (genes listed for only part of it)
1) D-Ribulose 5-phosphate + Formaldehyde => D-arabino-Hex-3-ulose 6-phosphate. Reaction R05338. No gene is listed for this step.
2) D-arabino-Hex-3-ulose 6-phosphate => D-Fructose 6-phosphate. Reaction R05339. No gene is listed for this step.
3) D-Fructose 6-phosphate => D-Fructose 1,6-bisphosphate. ATP + D-Fructose 6-phosphate <=> ADP + D-Fructose 1,6-bisphosphate (R00756, EC 2.7.1.11). Catalysed by 6-phosphofructokinase 1: SMM_0693.
4) D-Fructose 1,6-bisphosphate <=> D-Glyceraldehyde 3-phosphate. D-Fructose 1,6-bisphosphate <=> Glycerone phosphate + D-Glyceraldehyde 3-phosphate (R01068, EC 4.1.2.13). Catalysed by fructose-bisphosphate aldolase, class II: fbaA2 (SMM_1170).

## Further reactions
- Glycine => L-Serine. 5,10-Methylenetetrahydrofolate + Glycine + H2O <=> Tetrahydrofolate + L-Serine (R00945, EC 2.1.2.1). Catalysed by glycine hydroxymethyltransferase: glyA (SMM_1130).
- 2-Phospho-D-glycerate <=> Phosphoenolpyruvate. 2-Phospho-D-glycerate <=> Phosphoenolpyruvate + H2O (R00658, EC 4.2.1.11). Catalysed by enolase 1/2/3: SMM_0927.
- Acetate <=> Acetyl phosphate. ATP + Acetate <=> ADP + Acetyl phosphate (R00315, EC 2.7.2.1). Catalysed by acetate kinase: ackA (SMM_0939).
- Acetyl phosphate <=> Acetyl-CoA. Acetyl-CoA + Orthophosphate <=> CoA + Acetyl phosphate (R00230, EC 2.3.1.8). Catalysed by phosphate acetyltransferase: SMM_0940.
- D-Fructose 1,6-bisphosphate => D-Fructose 6-phosphate. D-Fructose 1,6-bisphosphate + H2O <=> D-Fructose 6-phosphate + Orthophosphate (R00762, EC 3.1.3.11). Catalysed by fructose-1,6-bisphosphatase II: glpX (SMM_0150).
- L-Serine => 5,10-Methylenetetrahydromethanopterin. L-Serine + 5,6,7,8-Tetrahydromethanopterin <=> 5,10-Methylenetetrahydromethanopterin + Glycine + H2O (R09099, EC 2.1.2.1). Catalysed by glycine hydroxymethyltransferase: glyA.
- 2-Phospho-D-glycerate <=> 3-Phospho-D-glycerate (R01518, EC 5.4.2.12). Catalysed by 2,3-bisphosphoglycerate-independent phosphoglycerate mutase: SMM_0890.

Name of this pathway: Methane metabolism - Spiroplasma mirum ATCC 29335
KEGG pathway smir00680
Class: Metabolism > Energy metabolism

Methane is metabolized principally by methanotrophs and methanogens in the global carbon cycle. Methanotrophs consume methane as the only source of carbon, while methanogens produce methane as a metabolic byproduct. Methylotrophs, which are microorganisms that can obtain energy for growth by oxidizing one-carbon compounds, such as methanol and methane, are situated between methanotrophs and methanogens. Methanogens can obtain energy for growth by converting a limited number of substrates to methane under anaerobic conditions. Three types of methanogenic pathways are known: CO2 to methane, methanol to methane, and acetate to methane. Methanogens use 2-mercaptoethanesulfonate (CoM; coenzyme M) as the terminal methyl carrier in methanogenesis and have four enzymes for CoM biosynthesis. Coenzyme B-Coenzyme M heterodisulfide reductase (Hdr), requiring for the final reaction steps of methanogenic pathway, is divided into two types: cytoplasmic HdrABC in most methanogens and membrane-bound HdrED in Methanosarcina species. In methanotrophs and methyltrophs methane is oxidized to form formaldehyde, which is at the diverging point for further oxidation to CO2 for energy source and assimilation for biosynthesis. There are three pathways that convert formaldehyde to C2 or C3 compounds: serine pathway, ribulose monophosphate pathway, and xylulose monophosphate pathway. The first two pathways are found in prokaryotes and the third is found in yeast. As a special case of methylotrophs, various amines can be used as carbon sources in trimethylamine metabolism.
